SRR9274601.asm1 (Gibbons-Lab/2021_microbiome_course_data): Folate Metabolism
Organism: an organism or community that the file does not name
18 reactions and 20 genes.
The model file names no subsystems; reactions are grouped by the subsystem or pathway that their identifiers have in BiGG, VMH, KEGG or MetaCyc, so a group may be only a fragment of its pathway.

1. Alkaline phosphatase  Dihydroneopterin (AKP1), EC 3.1.3.1
   2-Amino-4-hydroxy-6-(erythro-1,2,3-trihydroxypropyl)dihydropteridine triphosphate + 3 H2O -> Dihydroneopterin + 2 H+ + 3 Phosphate  (cytosol)
   Genes: k141_265_101 or k141_7_26
   KEGG R04620; MetaNetX MNXR139295

2. Folate reductase (FOLR2), EC 1.5.1.3
   Folate + NADPH + H+ -> 7,8-Dihydrofolate + NADP+  (cytosol)
   Genes: k141_253_77
   Rhea 31103, 31104; KEGG R02236; MetaNetX MNXR97400

3. Formimidoyltransferase cyclodeaminase reversible (FTCD), EC 4.3.1.4
   5-Formiminotetrahydrofolate + 2 H+ -> 5,10-Methenyltetrahydrofolate + Ammonium  (cytosol)
   Genes: k141_38_50
   Rhea 22736, 22737; KEGG R02302; MetaNetX MNXR99667

4. Methenyltetrahydrofolate cyclohydrolase (MTHFC), EC 1.5.1.15, 3.5.4.9
   H2O + 5,10-Methenyltetrahydrofolate <-> 10-Formyltetrahydrofolate + H+  (cytosol)
   Genes: k141_29_12 or k141_38_52 or k141_93_79
   Rhea 23700, 23701; KEGG R01655; MetaNetX MNXR101748

5. Formyltetrahydrofolate deformylase (FTHFD), EC 3.5.1.10
   10-Formyltetrahydrofolate + H2O -> Formate + H+ + 5,6,7,8-Tetrahydrofolate  (cytosol)
   Genes: k141_154_20
   Rhea 19833, 19834; KEGG R00944; MetaNetX MNXR99669

6. Formate-tetrahydrofolate ligase (FTHFLi), EC 6.3.4.3
   ATP + Formate + 5,6,7,8-Tetrahydrofolate -> 10-Formyltetrahydrofolate + ADP + Phosphate  (cytosol)
   Genes: k141_29_12 or k141_93_79
   Rhea 20221, 20222; KEGG R00943; MetaNetX MNXR99672

7. Glycine Cleavage System (GLYCL), EC 1.4.4.2, 1.8.1.4, 2.1.2.10
   Glycine + NAD+ + 5,6,7,8-Tetrahydrofolate -> CO2 + 5,10-Methylenetetrahydrofolate + NADH + Ammonium  (cytosol)
   Genes: k141_103_21 or (k141_103_21 and k141_252_7 and k141_265_36 and k141_281_61)
   Rhea 27758, 27759; KEGG R01221; MetaNetX MNXR100330

8. Methylenetetrahydrofolate dehydrogenase (NADP) (MTHFD), EC 1.5.1.5
   5,10-Methylenetetrahydrofolate + NADP+ <-> 5,10-Methenyltetrahydrofolate + NADPH  (cytosol)
   Genes: k141_29_12 or k141_93_79
   Rhea 22812, 22813; KEGG R01220; MetaNetX MNXR101749

9. Methenyltetrahydrofolate cyclohydrolase (MTHFC_1), EC 1.5.1.15, 3.5.4.9
   H2O + 5,10-Methenyltetrahydrofolate -> 10-Formyltetrahydrofolate + H+  (cytosol)
   Genes: k141_29_12
   Rhea 23700, 23701; KEGG R01655; MetaNetX MNXR101748

10. Tetrahydrofolate aminomethyltransferase (THFAT), EC 2.1.2.10
   H2O + 5,10-Methenyltetrahydrofolate -> 5-Formyltetrahydrofolate + H+  (cytosol)
   Genes: k141_93_77
   Rhea 34767, 34768; KEGG R02300; MetaNetX MNXR99614

11. Aminomethyltransferase (FOMETRi), EC 2.1.2.10
   5-Formyltetrahydrofolate + H+ -> H2O + 5,10-Methenyltetrahydrofolate  (cytosol)
   Genes: k141_252_7
   Rhea 34767, 34768; KEGG R02300; MetaNetX MNXR99614

12. 5 formethyltetrahydrofolate cyclo ligase (FTHFCL), EC 6.3.3.2
   5-Formyltetrahydrofolate + ATP -> ADP + 5,10-Methenyltetrahydrofolate + Phosphate  (cytosol)
   Genes: k141_237_10
   Rhea 10488, 10489; KEGG R02301; MetaNetX MNXR99668

13. 5-Formyltetrahydrofolate (GLUFT), EC 2.1.2.5
   5-Formyltetrahydrofolate + L-Glutamate -> N-Formyl-L-glutamate + 5,6,7,8-Tetrahydrofolate  (cytosol)
   Genes: k141_38_50
   Rhea 23240, 23241; KEGG R03189; MetaNetX MNXR100282

14. Methylenetetrahydrofolate dehydrogenase  NAD (MTHFD2i), EC 1.5.1.15
   5,10-Methylenetetrahydrofolate + NAD+ -> 5,10-Methenyltetrahydrofolate + NADH  (cytosol)
   Genes: k141_29_12 or k141_80_51
   Rhea 22892, 22893; KEGG R01218; MetaNetX MNXR101750

15. 5,10-methylenetetrahydrofolate reductase (NADH) (MTHFR2), EC 1.5.1.20
   2 H+ + 5,10-Methylenetetrahydrofolate + NADH -> 5-Methyltetrahydrofolate + NAD+  (cytosol)
   Genes: k141_7_127
   Rhea 19821, 19822; KEGG R07168; MetaNetX MNXR101751

16. 5 10 methylenetetrahydrofolatereductase  NADPH (MTHFR3), EC 1.5.1.20
   2 H+ + 5,10-Methylenetetrahydrofolate + NADPH -> 5-Methyltetrahydrofolate + NADP+  (cytosol)
   Genes: k141_43_56 or k141_7_127
   Rhea 19817, 19818; KEGG R01224; MetaNetX MNXR101752

17. 2-amino-4-hydroxy-6-hydroxymethyldihydropteridine diphosphokinase (HPPK)
   2 Amino 4 hydroxy 6 hydroxymethyl 7 8 dihydropteridine + ATP -> 2 Amino 4 hydroxy 6 hydroxymethyl 7 8 dihydropteridine diphosphate + AMP + H+  (cytosol)
   Genes: k141_265_12 or k141_284_94 or k141_64_159
   MetaNetX MNXR138523

18. Dihydropteroate synthase (FOLD3), EC 2.5.1.15
   2 Amino 4 hydroxy 6 hydroxymethyl 7 8 dihydropteridine diphosphate + 4-Aminobenzoate -> Dihydropteroate + Diphosphate  (cytosol)
   Genes: k141_64_159
   MetaNetX MNXR143108

Genes: k141_265_101, k141_7_26, k141_64_159, k141_253_77, k141_252_7, k141_38_50, k141_237_10, k141_154_20, k141_29_12, k141_93_79, k141_103_21, k141_265_36, k141_281_61, k141_265_12, k141_284_94, k141_38_52, k141_80_51, k141_7_127, k141_43_56, k141_93_77